# Cardiolipin Biosynthesis CL(i-12:0/a-17:0/a-15:0/18:2(9Z,11Z))[rac] (SMP0595651)

Organism: Rattus norvegicus
Category: Metabolite Pathway / Metabolic
Propagated by homology from SMP0367140

## Description
Cardiolipin (CL) is an important component of the inner mitochondrial membrane where it constitutes about 20% of the total lipid composition. It is essential for the optimal function of numerous enzymes that are involved in mitochondrial energy metabolism (Wikipedia). Cardiolipin biosynthesis occurs mainly in the mitochondria, but there also exists an alternative synthesis route for CDP-diacylglycerol that takes place in the endoplasmic reticulum. This second route may supplement this pathway. All membrane-localized enzymes are coloured dark green in the image. First, dihydroxyacetone phosphate (or glycerone phosphate) from glycolysis is used by the cytosolic enzyme glycerol-3-phosphate dehydrogenase [NAD(+)] to synthesize sn-glycerol 3-phosphate. Second, the mitochondrial outer membrane enzyme glycerol-3-phosphate acyltransferase esterifies an acyl-group to the sn-1 position of sn-glycerol 3-phosphate to form 1-acyl-sn-glycerol 3-phosphate (lysophosphatidic acid or LPA). Third, the enzyme 1-acyl-sn-glycerol-3-phosphate acyltransferase converts LPA into phosphatidic acid (PA or 1,2-diacyl-sn-glycerol 3-phosphate) by esterifying an acyl-group to the sn-2 position of the glycerol backbone. PA is then transferred to the inner mitochondrial membrane to continue cardiolipin synthesis. Fourth, magnesium-dependent phosphatidate cytidylyltransferase catalyzes the conversion of PA into CDP-diacylglycerol. Fifth, CDP-diacylglycerol--glycerol-3-phosphate 3-phosphatidyltransferase synthesizes phosphatidylglycerophosphate (PGP). Sixth, phosphatidylglycerophosphatase and protein-tyrosine phosphatase dephosphorylates PGP to form phosphatidylglycerol (PG). Last, cardiolipin synthase catalyzes the synthesis of cardiolipin by transferring a phosphatidyl group from a second CDP-diacylglycerol to PG. It requires a divalent metal cation cofactor.

## References
PMID 15057822, PMID 22673903, PMID 15489334, PMID 15632090